One subsystem of 1673717.0 (lanl/friendlyNets), a genome-scale metabolic model of Anaeromassilibacillus senegalensis: 5 reactions and 4 genes.
The model file names no subsystems; reactions are grouped by the subsystem or pathway that their identifiers have in BiGG, VMH, KEGG or MetaCyc, so a group may be only a fragment of its pathway.

1. methanol:NAD+ oxidoreductase, EC 1.1.1.244
   Methanol + NAD -> NADH + Formaldehyde + H+  (cytosol)

2. S-(hydroxymethyl)glutathione synthase, EC 4.4.1.22
   Formaldehyde + GSH <-> S-(Hydroxymethyl)glutathione  (cytosol)

3. ATP:D-fructose-6-phosphate 1-phosphotransferase, EC 2.7.1.11
   D-fructose-6-phosphate + ATP -> D-fructose-1,6-bisphosphate + ADP + H+  (cytosol)
   Genes: WP_050697798.1 or WP_050697849.1

4. D-Fructose-1,6-bisphosphate 1-phosphohydrolase, EC 3.1.3.11
   H2O + D-fructose-1,6-bisphosphate -> Phosphate + D-fructose-6-phosphate  (cytosol)
   Genes: WP_050699467.1

5. D-fructose-1,6-bisphosphate D-glyceraldehyde-3-phosphate-lyase (glycerone-phosphate-forming), EC 4.1.2.13
   D-fructose-1,6-bisphosphate <-> Glycerone-phosphate + Glyceraldehyde3-phosphate  (cytosol)
   Genes: WP_050697057.1

Genes: WP_050697798.1, WP_050697849.1, WP_050699467.1, WP_050697057.1

Subsystem: Methane metabolism